# Metabolic pathways - Streptomyces anulatus (part 4 of 9)
KEGG pathway sanl01100
Organism: Streptomyces anulatus (Prokaryotes > Bacteria > Actinomycetota > Streptomyces)
Derived from the reference map by orthology, which does not show that the pathway is active here.
Only part of this genome's gene assignments is listed here.

Tetrahydrofolate biosynthesis, GTP => THF (module M00126, partly present)
Step 12: Dihydrofolate <=> Tetrahydrofolate. Reaction R00936 or R00939.

Lysine degradation, bacteria, L-lysine => glutarate => succinate/acetyl-CoA (module M00957, partly present)
Step 1: L-Lysine <=> 5-Aminopentanamide. L-Lysine + Oxygen <=> 5-Aminopentanamide + CO2 + H2O (R00449, EC 1.13.12.2). Catalysed by lysine 2-monooxygenase: KZO11_04665.
Step 2: 5-Aminopentanamide <=> 5-Aminopentanoate. 5-Aminopentanamide + H2O <=> 5-Aminopentanoate + Ammonia (R02273, EC 3.5.1.30). Catalysed by 5-aminopentanamidase: KZO11_04670.
Step 3: 5-Aminopentanoate <=> 5-Oxopentanoate. 5-Aminopentanoate + 2-Oxoglutarate <=> 5-Oxopentanoate + L-Glutamate (R02274, EC 2.6.1.48). Catalysed by 4-aminobutyrate aminotransferase / (S)-3-amino-2-methylpropionate transaminase / 5-aminovalerate transaminase: gabT.
Step 4: 5-Oxopentanoate <=> Glutarate. 5-Oxopentanoate + NAD+ + H2O <=> Glutarate + NADH + H+ (R02401, EC 1.2.1.20). Catalysed by succinate-semialdehyde dehydrogenase / glutarate-semialdehyde dehydrogenase: KZO11_00910, KZO11_23090.
Step 5: Glutarate + 2-Oxoglutarate <=> (S)-2-Hydroxyglutarate + Succinate. Reaction R12216.
Step 6: (S)-2-Hydroxyglutarate <=> 2-Oxoglutarate. (S)-2-Hydroxyglutarate + Quinone <=> 2-Oxoglutarate + Hydroquinone (R12217, EC 1.1.5.13). Catalysed by (S)-2-hydroxyglutarate dehydrogenase: lhgO (KZO11_16495).
Step 7: From the product of step 4: Glutarate <=> Glutaryl-CoA. Reaction R13035.
Step 8: Glutaryl-CoA <=> Crotonoyl-CoA. Glutaryl-CoA + Electron-transferring flavoprotein <=> Crotonoyl-CoA + Reduced electron-transferring flavoprotein + CO2 (R02488, EC 1.3.8.6). Catalysed by glutaryl-CoA dehydrogenase: KZO11_06245.
Step 9: Crotonoyl-CoA <=> (S)-3-Hydroxybutanoyl-CoA. Reaction R03026 (KZO11_26610, KZO11_32720), as in step 26 of module M00087.
Step 10: (S)-3-Hydroxybutanoyl-CoA <=> Acetoacetyl-CoA. Reaction R01975 (KZO11_32720), as in step 27 of module M00087.
Step 11: Acetoacetyl-CoA <=> Acetyl-CoA. Reaction R00238 (KZO11_00585, KZO11_07605, KZO11_09295, KZO11_13655, KZO11_14855, KZO11_26335, KZO11_30435, KZO11_32715, KZO11_09105, KZO11_29930), as in step 28 of module M00087.

Leucine degradation, leucine => acetoacetate + acetyl-CoA (module M00036, partly present)
Step 1: L-Leucine <=> 4-Methyl-2-oxopentanoate. L-Leucine + 2-Oxoglutarate <=> 4-Methyl-2-oxopentanoate + L-Glutamate (R01090, EC 2.6.1.42). Catalysed by branched-chain amino acid aminotransferase: KZO11_05070, KZO11_27080.
Step 2: 4-Methyl-2-oxopentanoate + Enzyme N6-(lipoyl)lysine => [Dihydrolipoyllysine-residue (2-methylpropanoyl)transferase] S-(3-methylbutanoyl)dihydrolipoyllysine. 4-Methyl-2-oxopentanoate + Thiamin diphosphate <=> 3-Methyl-1-hydroxybutyl-ThPP + CO2 (R07601, EC 1.2.4.4). Catalysed by 2-oxoisovalerate dehydrogenase E1 component subunit alpha: pdhA (KZO11_18370), pdhA (KZO11_18455); 2-oxoisovalerate dehydrogenase E1 component subunit beta: KZO11_18375, KZO11_18460. Then: 3-Methyl-1-hydroxybutyl-ThPP + Enzyme N6-(lipoyl)lysine <=> [Dihydrolipoyllysine-residue (2-methylpropanoyl)transferase] S-(3-methylbutanoyl)dihydrolipoyllysine + Thiamin diphosphate (R07602, EC 1.2.4.4). Catalysed by 2-oxoisovalerate dehydrogenase E1 component subunit alpha: pdhA; 2-oxoisovalerate dehydrogenase E1 component subunit beta: KZO11_18375, KZO11_18460.
Step 3: [Dihydrolipoyllysine-residue (2-methylpropanoyl)transferase] S-(3-methylbutanoyl)dihydrolipoyllysine <=> 3-Methylbutanoyl-CoA + Enzyme N6-(dihydrolipoyl)lysine. 3-Methylbutanoyl-CoA + Enzyme N6-(dihydrolipoyl)lysine <=> CoA + [Dihydrolipoyllysine-residue (2-methylpropanoyl)transferase] S-(3-methylbutanoyl)dihydrolipoyllysine (R04097, EC 2.3.1.168). Catalysed by 2-oxoisovalerate dehydrogenase E2 component (dihydrolipoyl transacylase): KZO11_18380, KZO11_18465.
Step 4: Enzyme N6-(dihydrolipoyl)lysine <=> Enzyme N6-(lipoyl)lysine. Reaction R07618 (lpdA), as in step 6 of module M00009.
Step 5: From the product of step 3: 3-Methylbutanoyl-CoA <=> 3-Methylcrotonyl-CoA. 3-Methylbutanoyl-CoA + FAD <=> 3-Methylcrotonyl-CoA + FADH2 (R04095, EC 1.3.8.7). Catalysed by acyl-CoA dehydrogenase: KZO11_02710, KZO11_05920, KZO11_35645.
Step 6: 3-Methylcrotonyl-CoA <=> 3-Methylglutaconyl-CoA. ATP + 3-Methylcrotonyl-CoA + HCO3- <=> ADP + Orthophosphate + 3-Methylglutaconyl-CoA (R04138, EC 6.4.1.4). Catalysed by 3-methylcrotonyl-CoA carboxylase alpha subunit: KZO11_11915; 3-methylcrotonyl-CoA carboxylase beta subunit: KZO11_11910.
Step 7: 3-Methylglutaconyl-CoA <=> (S)-3-Hydroxy-3-methylglutaryl-CoA. Reaction R02085.
Step 8: (S)-3-Hydroxy-3-methylglutaryl-CoA <=> Acetoacetate. (S)-3-Hydroxy-3-methylglutaryl-CoA <=> Acetyl-CoA + Acetoacetate (R01360, EC 4.1.3.4). Catalysed by hydroxymethylglutaryl-CoA lyase: KZO11_11920.

Phenylacetate degradation, phenylaxetate => acetyl-CoA/succinyl-CoA (module M00878, partly present)
Step 1: Phenylacetic acid <=> Phenylacetyl-CoA. ATP + Phenylacetic acid + CoA <=> AMP + Diphosphate + Phenylacetyl-CoA (R02539, EC 6.2.1.30). Catalysed by phenylacetate-CoA ligase: paaF (KZO11_00625).
Step 2: Phenylacetyl-CoA <=> 2-(1,2-Epoxy-1,2-dihydrophenyl)acetyl-CoA. Phenylacetyl-CoA + Oxygen + NADPH + H+ <=> 2-(1,2-Epoxy-1,2-dihydrophenyl)acetyl-CoA + H2O + NADP+ (R09838, EC 1.14.13.149). Catalysed by ring-1,2-phenylacetyl-CoA epoxidase subunit PaaA: paaA (KZO11_18335); ring-1,2-phenylacetyl-CoA epoxidase subunit PaaB: paaB (KZO11_18330); ring-1,2-phenylacetyl-CoA epoxidase subunit PaaC: paaC (KZO11_18325); ring-1,2-phenylacetyl-CoA epoxidase subunit PaaD: paaJ (KZO11_18320); ring-1,2-phenylacetyl-CoA epoxidase subunit PaaE: KZO11_18315.
Step 3: 2-(1,2-Epoxy-1,2-dihydrophenyl)acetyl-CoA <=> 2-Oxepin-2(3H)-ylideneacetyl-CoA (R09837, EC 5.3.3.18). Catalysed by 2-(1,2-epoxy-1,2-dihydrophenyl)acetyl-CoA isomerase: KZO11_21665, KZO11_24995, KZO11_31390.
Step 4: 2-Oxepin-2(3H)-ylideneacetyl-CoA <=> 3-Oxo-5,6-dehydrosuberyl-CoA semialdehyde. Reaction R09836.
Step 5: 3-Oxo-5,6-dehydrosuberyl-CoA semialdehyde <=> 3-Oxo-5,6-dehydrosuberyl-CoA. Reaction R09820.
Step 6: 3-Oxo-5,6-dehydrosuberyl-CoA <=> 5-Carboxy-2-pentenoyl-CoA. 3-Oxo-5,6-dehydrosuberyl-CoA + CoA <=> 5-Carboxy-2-pentenoyl-CoA + Acetyl-CoA (R09839, EC 2.3.1.223). Catalysed by 2-(1,2-epoxy-1,2-dihydrophenyl)acetyl-CoA isomerase: KZO11_21665, KZO11_24995, KZO11_31390.
Step 7: 5-Carboxy-2-pentenoyl-CoA <=> (3S)-3-Hydroxyadipyl-CoA. 5-Carboxy-2-pentenoyl-CoA + H2O <=> (3S)-3-Hydroxyadipyl-CoA (R06942, EC 4.2.1.17). Catalysed by enoyl-CoA hydratase: KZO11_26610; 3-hydroxyacyl-CoA dehydrogenase / enoyl-CoA hydratase / 3-hydroxybutyryl-CoA epimerase: KZO11_32720.
Step 8: (3S)-3-Hydroxyadipyl-CoA <=> 3-Oxoadipyl-CoA. (3S)-3-Hydroxyadipyl-CoA + NAD+ <=> 3-Oxoadipyl-CoA + NADH + H+ (R06941, EC 1.1.1.157, 1.1.1.35). Catalysed by 3-hydroxybutyryl-CoA dehydrogenase: KZO11_05345, KZO11_26265, KZO11_30415, KZO11_31660; 3-hydroxyacyl-CoA dehydrogenase / enoyl-CoA hydratase / 3-hydroxybutyryl-CoA epimerase: KZO11_32720.
Step 9: 3-Oxoadipyl-CoA <=> Succinyl-CoA. Succinyl-CoA + Acetyl-CoA <=> CoA + 3-Oxoadipyl-CoA (R00829, EC 2.3.1.16). Catalysed by acetyl-CoA acyltransferase: KZO11_07605, KZO11_09295, KZO11_09105, KZO11_29930.

NAD biosynthesis, tryptophan => quinolinate => NAD (module M00912, partly present)
Step 1: L-Tryptophan <=> L-Formylkynurenine. L-Tryptophan + Oxygen <=> L-Formylkynurenine (R00678, EC 1.13.11.11). Catalysed by tryptophan 2,3-dioxygenase: KZO11_19255, KZO11_29640.
Step 2: L-Formylkynurenine <=> L-Kynurenine. Reaction R01959.
Step 3: L-Kynurenine <=> 3-Hydroxy-L-kynurenine. L-Kynurenine + Oxygen + NADPH + H+ <=> 3-Hydroxy-L-kynurenine + NADP+ + H2O (R01960, EC 1.14.13.9). Catalysed by kynurenine 3-monooxygenase: KZO11_02420.
Step 4: 3-Hydroxy-L-kynurenine <=> 3-Hydroxyanthranilate. 3-Hydroxy-L-kynurenine + H2O <=> 3-Hydroxyanthranilate + L-Alanine (R02668, EC 3.7.1.3). Catalysed by kynureninase: kynU (KZO11_19260), KZO11_29735, kynU (KZO11_33870).
Step 5: 3-Hydroxyanthranilate <=> 2-Amino-3-carboxymuconate semialdehyde. 3-Hydroxyanthranilate + Oxygen <=> 2-Amino-3-carboxymuconate semialdehyde (R02665, EC 1.13.11.6). Catalysed by 3-hydroxyanthranilate 3,4-dioxygenase: KZO11_33890.
Step 6: 2-Amino-3-carboxymuconate semialdehyde <=> Quinolinate. Quinolinate + H2O <=> 2-Amino-3-carboxymuconate semialdehyde (R04293). Non-enzymatic.
Step 7: Quinolinate <=> Nicotinate D-ribonucleotide. Reaction R03348 (nadC), as in step 3 of module M00115.
Step 8: Nicotinate D-ribonucleotide <=> Deamino-NAD+. Reaction R03005 (nadD, KZO11_06340), as in step 4 of module M00115.
Step 9: Deamino-NAD+ <=> NAD+. Reaction R00257 (KZO11_08805), as in step 5 of module M00115.

Shikimate pathway, phosphoenolpyruvate + erythrose-4P => chorismate (module M00022, partly present)
Step 1: Phosphoenolpyruvate + D-Erythrose 4-phosphate <=> 2-Dehydro-3-deoxy-D-arabino-heptonate 7-phosphate. Phosphoenolpyruvate + D-Erythrose 4-phosphate + H2O <=> 2-Dehydro-3-deoxy-D-arabino-heptonate 7-phosphate + Orthophosphate (R01826, EC 2.5.1.54). Catalysed by 3-deoxy-7-phosphoheptulonate synthase: KZO11_08145.
Step 2: 2-Dehydro-3-deoxy-D-arabino-heptonate 7-phosphate <=> 3-Dehydroquinate. 2-Dehydro-3-deoxy-D-arabino-heptonate 7-phosphate <=> 3-Dehydroquinate + Orthophosphate (R03083, EC 4.2.3.4). Catalysed by shikimate kinase / 3-dehydroquinate synthase: aroB (KZO11_04820).
Step 3: 3-Dehydroquinate <=> 3-Dehydroshikimate. 3-Dehydroquinate <=> 3-Dehydroshikimate + H2O (R03084, EC 4.2.1.10). Catalysed by 3-dehydroquinate dehydratase II: KZO11_04815.
Step 4: 3-Dehydroshikimate <=> Shikimate. Reaction R02413.
Step 5: Shikimate <=> Shikimate 3-phosphate. ATP + Shikimate <=> ADP + Shikimate 3-phosphate (R02412, EC 2.7.1.71). Catalysed by shikimate kinase / 3-dehydroquinate synthase: aroB.
Step 6: Shikimate 3-phosphate <=> 5-O-(1-Carboxyvinyl)-3-phosphoshikimate. Phosphoenolpyruvate + Shikimate 3-phosphate <=> Orthophosphate + 5-O-(1-Carboxyvinyl)-3-phosphoshikimate (R03460, EC 2.5.1.19). Catalysed by 3-phosphoshikimate 1-carboxyvinyltransferase: aroA (KZO11_25385), aroA (KZO11_27965).
Step 7: 5-O-(1-Carboxyvinyl)-3-phosphoshikimate <=> Chorismate. 5-O-(1-Carboxyvinyl)-3-phosphoshikimate <=> Chorismate + Orthophosphate (R01714, EC 4.2.3.5). Catalysed by chorismate synthase: aroC (KZO11_04825).

Tryptophan biosynthesis, chorismate => tryptophan (module M00023, partly present)
Step 1: Chorismate <=> Anthranilate. Chorismate + Ammonia <=> Anthranilate + Pyruvate + H2O (R00985, EC 4.1.3.27). Catalysed by anthranilate synthase component I: KZO11_07750. Alternatively: Chorismate + L-Glutamine <=> Anthranilate + Pyruvate + L-Glutamate (R00986, EC 4.1.3.27). Catalysed by anthranilate synthase component I: KZO11_07750.
Step 2: Anthranilate <=> N-(5-Phospho-D-ribosyl)anthranilate. N-(5-Phospho-D-ribosyl)anthranilate + Diphosphate <=> Anthranilate + 5-Phospho-alpha-D-ribose 1-diphosphate (R01073, EC 2.4.2.18). Catalysed by anthranilate phosphoribosyltransferase: trpD (KZO11_08275).
Step 3: N-(5-Phospho-D-ribosyl)anthranilate <=> 1-(2-Carboxyphenylamino)-1-deoxy-D-ribulose 5-phosphate (R03509, EC 5.3.1.24). Catalysed by phosphoribosyl isomerase A: priA.
Step 4: 1-(2-Carboxyphenylamino)-1-deoxy-D-ribulose 5-phosphate <=> Indoleglycerol phosphate. 1-(2-Carboxyphenylamino)-1-deoxy-D-ribulose 5-phosphate <=> Indoleglycerol phosphate + CO2 + H2O (R03508, EC 4.1.1.48). Catalysed by indole-3-glycerol phosphate synthase: trpC (KZO11_07730).
Step 5: Indoleglycerol phosphate <=> L-Tryptophan. L-Serine + Indoleglycerol phosphate <=> L-Tryptophan + D-Glyceraldehyde 3-phosphate + H2O (R02722, EC 4.2.1.20). Catalysed by tryptophan synthase alpha chain: trpA (KZO11_07715); tryptophan synthase beta chain: trpB (KZO11_07720).

De novo pyrimidine biosynthesis, glutamine (+ PRPP) => UMP (module M00051, partly present)
Step 1: L-Glutamine <=> Carbamoyl phosphate. Reaction R00575 (carB, carA), as in step 2 of module M00978.
Step 2: Carbamoyl phosphate <=> N-Carbamoyl-L-aspartate. Carbamoyl phosphate + L-Aspartate <=> Orthophosphate + N-Carbamoyl-L-aspartate (R01397, EC 2.1.3.2). Catalysed by aspartate carbamoyltransferase catalytic subunit: KZO11_04780.
Step 3: N-Carbamoyl-L-aspartate <=> (S)-Dihydroorotate. (S)-Dihydroorotate + H2O <=> N-Carbamoyl-L-aspartate (R01993, EC 3.5.2.3). Catalysed by dihydroorotase: KZO11_04775.
Step 4: (S)-Dihydroorotate <=> Orotate. (S)-Dihydroorotate + Quinone <=> Orotate + Hydroquinone (R01868, EC 1.3.5.2). Catalysed by dihydroorotate dehydrogenase: KZO11_04755.
Step 5: Orotate + 5-Phospho-alpha-D-ribose 1-diphosphate <=> Orotidine 5'-phosphate. Orotidine 5'-phosphate + Diphosphate <=> Orotate + 5-Phospho-alpha-D-ribose 1-diphosphate (R01870, EC 2.4.2.10). Catalysed by orotate phosphoribosyltransferase: pyrE (KZO11_19225).
Step 6: Orotidine 5'-phosphate <=> UMP. Orotidine 5'-phosphate <=> UMP + CO2 (R00965, EC 4.1.1.23). Catalysed by orotidine-5'-phosphate decarboxylase: pyrF (KZO11_04750).

Tryptophan metabolism, tryptophan => kynurenine => 2-aminomuconate (module M00038, partly present)
Step 1: L-Tryptophan <=> L-Formylkynurenine. Reaction R00678 (KZO11_19255, KZO11_29640), as in step 1 of module M00912.
Step 2: L-Formylkynurenine <=> L-Kynurenine. Reaction R01959.
Step 3: L-Kynurenine <=> 3-Hydroxy-L-kynurenine. Reaction R01960 (KZO11_02420), as in step 3 of module M00912.
Step 4: 3-Hydroxy-L-kynurenine <=> 3-Hydroxyanthranilate. Reaction R02668 (kynU, KZO11_29735), as in step 4 of module M00912.
Step 5: 3-Hydroxyanthranilate <=> 2-Amino-3-carboxymuconate semialdehyde. Reaction R02665 (KZO11_33890), as in step 5 of module M00912.
Step 6: 2-Amino-3-carboxymuconate semialdehyde <=> 2-Aminomuconate semialdehyde. 2-Amino-3-carboxymuconate semialdehyde <=> 2-Aminomuconate semialdehyde + CO2 (R04323, EC 4.1.1.45). Catalysed by aminocarboxymuconate-semialdehyde decarboxylase: KZO11_33885.
Step 7: 2-Aminomuconate semialdehyde <=> 2-Aminomuconate. 2-Aminomuconate semialdehyde + NAD+ + H2O <=> 2-Aminomuconate + H+ + NADH (R03889, EC 1.2.1.32). Catalysed by aminomuconate-semialdehyde/2-hydroxymuconate-6-semialdehyde dehydrogenase: KZO11_33910.

F420 biosynthesis, archaea (module M00378, partly present)
Step 1: 5-Amino-6-(1-D-ribitylamino)uracil <=> 5-Amino-5-(4-hydroxybenzyl)-6-(D-ribitylimino)-5,6-dihydrouracil. 5-Amino-6-(1-D-ribitylamino)uracil + L-Tyrosine + S-Adenosyl-L-methionine <=> 5-Amino-5-(4-hydroxybenzyl)-6-(D-ribitylimino)-5,6-dihydrouracil + Iminoglycine + L-Methionine + 5'-Deoxyadenosine (R12161, EC 2.5.1.147). Catalysed by FO synthase: KZO11_14740.
Step 2: 5-Amino-5-(4-hydroxybenzyl)-6-(D-ribitylimino)-5,6-dihydrouracil <=> 7,8-Didemethyl-8-hydroxy-5-deazariboflavin. 5-Amino-5-(4-hydroxybenzyl)-6-(D-ribitylimino)-5,6-dihydrouracil + S-Adenosyl-L-methionine <=> 7,8-Didemethyl-8-hydroxy-5-deazariboflavin + Ammonia + L-Methionine + 5'-Deoxyadenosine (R12162, EC 4.3.1.32). Catalysed by FO synthase: KZO11_14740.
Step 3: New starting compound: (2S)-2-Phospholactate <=> (2S)-Lactyl-2-diphospho-5'-guanosine. (2S)-2-Phospholactate + GTP <=> (2S)-Lactyl-2-diphospho-5'-guanosine + Diphosphate (R09397, EC 2.7.7.68). Catalysed by 2-phospho-L-lactate/phosphoenolpyruvate guanylyltransferase: cofC (KZO11_27435).
Step 4: (2S)-Lactyl-2-diphospho-5'-guanosine + 7,8-Didemethyl-8-hydroxy-5-deazariboflavin <=> Coenzyme F420-0. 7,8-Didemethyl-8-hydroxy-5-deazariboflavin + (2S)-Lactyl-2-diphospho-5'-guanosine <=> Coenzyme F420-0 + GMP (R09398, EC 2.7.8.28). Catalysed by LPPG:FO 2-phospho-L-lactate transferase: cofD (KZO11_13375).
Step 5: Coenzyme F420-0 <=> Coenzyme F420-1. Coenzyme F420-0 + GTP + L-Glutamate <=> Coenzyme F420-1 + GDP + Orthophosphate (R09399, EC 6.3.2.31). Catalysed by dehydro coenzyme F420 reductase / coenzyme F420-0:L-glutamate ligase / coenzyme F420-1:gamma-L-glutamate ligase: KZO11_13380.
Step 6: Coenzyme F420-1 <=> Coenzyme F420. Coenzyme F420-1 + GTP + L-Glutamate <=> Coenzyme F420 + GDP + Orthophosphate (R09400, EC 6.3.2.34). Catalysed by dehydro coenzyme F420 reductase / coenzyme F420-0:L-glutamate ligase / coenzyme F420-1:gamma-L-glutamate ligase: KZO11_13380.

Pimeloyl-ACP biosynthesis, BioC-BioH pathway, malonyl-ACP => pimeloyl-ACP (module M00572, partly present)
Step 1: Malonyl-[acyl-carrier protein] <=> Malonyl-[acp] methyl ester. Reaction R09543.
Step 2: Malonyl-[acp] methyl ester <=> 3-Ketoglutaryl-[acp] methyl ester. Malonyl-[acp] methyl ester + Malonyl-[acyl-carrier protein] <=> 3-Ketoglutaryl-[acp] methyl ester + CO2 + Acyl-carrier protein (R10115, EC 2.3.1.179). Catalysed by 3-oxoacyl-[acyl-carrier-protein] synthase II: fabF (KZO11_09635), KZO11_19575, KZO11_19585, KZO11_31450.
Step 3: 3-Ketoglutaryl-[acp] methyl ester <=> 3-Hydroxyglutaryl-[acp] methyl ester. 3-Ketoglutaryl-[acp] methyl ester + NADPH + H+ <=> 3-Hydroxyglutaryl-[acp] methyl ester + NADP+ (R10116, EC 1.1.1.100). Catalysed by 3-oxoacyl-[acyl-carrier protein] reductase: KZO11_00715, fabG (KZO11_04010), fabG (KZO11_06600), KZO11_06720, KZO11_09760, KZO11_14860, fabG (KZO11_19540), KZO11_20945, KZO11_28295, KZO11_30940, KZO11_31430, KZO11_35450.
Step 4: 3-Hydroxyglutaryl-[acp] methyl ester <=> Enoylglutaryl-[acp] methyl ester. 3-Hydroxyglutaryl-[acp] methyl ester <=> Enoylglutaryl-[acp] methyl ester + H2O (R10117, EC 4.2.1.59). Catalysed by 3-hydroxyacyl-[acyl-carrier-protein] dehydratase: KZO11_19545, KZO11_19550.
Step 5: Enoylglutaryl-[acp] methyl ester <=> Glutaryl-[acp] methyl ester. Reaction R10118.
Step 6: Glutaryl-[acp] methyl ester <=> 3-Ketopimeloyl-[acp] methyl ester. Glutaryl-[acp] methyl ester + Malonyl-[acyl-carrier protein] <=> 3-Ketopimeloyl-[acp] methyl ester + CO2 + Acyl-carrier protein (R10119, EC 2.3.1.179). Catalysed by 3-oxoacyl-[acyl-carrier-protein] synthase II: fabF, KZO11_19575, KZO11_19585, KZO11_31450.
Step 7: 3-Ketopimeloyl-[acp] methyl ester <=> 3-Hydroxypimeloyl-[acp] methyl ester. 3-Ketopimeloyl-[acp] methyl ester + NADPH + H+ <=> 3-Hydroxypimeloyl-[acp] methyl ester + NADP+ (R10120, EC 1.1.1.100). Catalysed by 3-oxoacyl-[acyl-carrier protein] reductase: KZO11_00715, fabG, KZO11_06720, KZO11_09760, KZO11_14860, KZO11_20945, KZO11_28295, KZO11_30940, KZO11_31430, KZO11_35450.
Step 8: 3-Hydroxypimeloyl-[acp] methyl ester <=> Enoylpimeloyl-[acp] methyl ester. 3-Hydroxypimeloyl-[acp] methyl ester <=> Enoylpimeloyl-[acp] methyl ester + H2O (R10121, EC 4.2.1.59). Catalysed by 3-hydroxyacyl-[acyl-carrier-protein] dehydratase: KZO11_19545, KZO11_19550.
Step 9: Enoylpimeloyl-[acp] methyl ester <=> Pimeloyl-[acyl-carrier protein] methyl ester. Reaction R10122.
Step 10: Pimeloyl-[acyl-carrier protein] methyl ester <=> Pimeloyl-[acyl-carrier protein]. Reaction R09725.

Thiamine biosynthesis, prokaryotes, AIR (+ DXP/glycine) => TMP/TPP (module M00895, partly present)
Step 1: Sulfur-carrier protein <=> Adenylyl-[sulfur-carrier protein]. Reaction R07459.
Step 2: Adenylyl-[sulfur-carrier protein] <=> Thiocarboxy-[sulfur-carrier protein]. Reaction R07461.
Step 3: New starting compound: Glycine <=> Iminoglycine. Glycine + Oxygen <=> Iminoglycine + Hydrogen peroxide (R07463, EC 1.4.3.19). Catalysed by glycine oxidase: thiO (KZO11_08105).
Step 4: 1-Deoxy-D-xylulose 5-phosphate + Iminoglycine + Thiocarboxy-[sulfur-carrier protein] <=> 2-[(2R,5Z)-2-Carboxy-4-methylthiazol-5(2H)-ylidene]ethyl phosphate. 1-Deoxy-D-xylulose 5-phosphate + Iminoglycine + Thiocarboxy-[sulfur-carrier protein] <=> 2-[(2R,5Z)-2-Carboxy-4-methylthiazol-5(2H)-ylidene]ethyl phosphate + Sulfur-carrier protein + 2 H2O (R10247, EC 2.8.1.10). Catalysed by thiazole synthase: KZO11_08115.
Step 5: 2-[(2R,5Z)-2-Carboxy-4-methylthiazol-5(2H)-ylidene]ethyl phosphate <=> 2-(2-Carboxy-4-methylthiazol-5-yl)ethyl phosphate. Reaction R09977.
Step 6: New starting compound: Aminoimidazole ribotide <=> 4-Amino-2-methyl-5-(phosphooxymethyl)pyrimidine. Aminoimidazole ribotide + S-Adenosyl-L-methionine <=> 4-Amino-2-methyl-5-(phosphooxymethyl)pyrimidine + 5'-Deoxyadenosine + L-Methionine + Formate + CO (R03472, EC 4.1.99.17). Catalysed by phosphomethylpyrimidine synthase: thiC (KZO11_17865).
Step 7: 4-Amino-2-methyl-5-(phosphooxymethyl)pyrimidine <=> 4-Amino-5-hydroxymethyl-2-methylpyrimidine diphosphate. ATP + 4-Amino-2-methyl-5-(phosphooxymethyl)pyrimidine <=> ADP + 4-Amino-5-hydroxymethyl-2-methylpyrimidine diphosphate (R04509, EC 2.7.4.7). Catalysed by hydroxymethylpyrimidine/phosphomethylpyrimidine kinase: thiD (KZO11_27470).
Step 8: 4-Amino-5-hydroxymethyl-2-methylpyrimidine diphosphate + 2-(2-Carboxy-4-methylthiazol-5-yl)ethyl phosphate <=> Thiamin monophosphate. 4-Amino-5-hydroxymethyl-2-methylpyrimidine diphosphate + 2-(2-Carboxy-4-methylthiazol-5-yl)ethyl phosphate <=> Thiamin monophosphate + Diphosphate + CO2 (R10712, EC 2.5.1.3). Catalysed by thiamine-phosphate pyrophosphorylase: thiE (KZO11_08085).
Step 9: Thiamin monophosphate <=> Thiamin diphosphate. ATP + Thiamin monophosphate <=> ADP + Thiamin diphosphate (R00617, EC 2.7.4.16). Catalysed by thiamine-monophosphate kinase: KZO11_27465.

Pyrimidine degradation, uracil => beta-alanine, thymine => 3-aminoisobutanoate (module M00046, partly present)
Step 1: Uracil <=> 5,6-Dihydrouracil. Reaction R00978 or R00977.
Step 2: 5,6-Dihydrouracil <=> 3-Ureidopropionate. 5,6-Dihydrouracil + H2O <=> 3-Ureidopropionate (R02269, EC 3.5.2.2). Catalysed by dihydropyrimidinase: hydA (KZO11_31180).
Step 3: 3-Ureidopropionate <=> beta-Alanine. 3-Ureidopropionate + H2O <=> beta-Alanine + CO2 + Ammonia (R00905, EC 3.5.1.6). Catalysed by beta-ureidopropionase: KZO11_31165; beta-ureidopropionase / N-carbamoyl-L-amino-acid hydrolase: KZO11_13595.
Step 4: New starting compound: Thymine <=> (R)-5,6-Dihydrothymine. Reaction R01415 or R11026.
Step 5: (R)-5,6-Dihydrothymine <=> (R)-3-Ureidoisobutyrate. (R)-5,6-Dihydrothymine + H2O <=> (R)-3-Ureidoisobutyrate (R03055, EC 3.5.2.2). Catalysed by dihydropyrimidinase: hydA.
Step 6: (R)-3-Ureidoisobutyrate <=> (R)-3-Amino-2-methylpropanoate. (R)-3-Ureidoisobutyrate + H2O <=> (R)-3-Amino-2-methylpropanoate + CO2 + Ammonia (R04666, EC 3.5.1.6). Catalysed by beta-ureidopropionase: KZO11_31165; beta-ureidopropionase / N-carbamoyl-L-amino-acid hydrolase: KZO11_13595.

Tyrosine degradation, tyrosine => homogentisate (module M00044, partly present)
Step 1: L-Tyrosine <=> 3-(4-Hydroxyphenyl)pyruvate. L-Tyrosine + 2-Oxoglutarate <=> 3-(4-Hydroxyphenyl)pyruvate + L-Glutamate (R00734, EC 2.6.1.1, 2.6.1.9). Catalysed by aspartate aminotransferase: KZO11_22470; histidinol-phosphate aminotransferase: cobC, KZO11_07820, hisC.
Step 2: 3-(4-Hydroxyphenyl)pyruvate <=> Homogentisate. 3-(4-Hydroxyphenyl)pyruvate + Oxygen <=> Homogentisate + CO2 (R02521, EC 1.13.11.27). Catalysed by 4-hydroxyphenylpyruvate dioxygenase: hppD (KZO11_12765).
Step 3: Homogentisate <=> 4-Maleylacetoacetate. Homogentisate + Oxygen <=> 4-Maleylacetoacetate (R02519, EC 1.13.11.5). Catalysed by homogentisate 1,2-dioxygenase: hmgA (KZO11_06035).
Step 4: 4-Maleylacetoacetate <=> 4-Fumarylacetoacetate. Reaction R03181.
Step 5: 4-Fumarylacetoacetate <=> Acetoacetate + Fumarate. Acetoacetate + Fumarate <=> 4-Fumarylacetoacetate + H2O (R01364, EC 3.7.1.2). Catalysed by fumarylacetoacetase: fahA (KZO11_22070).

Pantothenate biosynthesis, valine/L-aspartate => pantothenate (module M00119, partly present)
Step 1: L-Valine <=> 3-Methyl-2-oxobutanoic acid. Reaction R01214 (KZO11_05070, KZO11_27080), as in step 5 of module M00019.
Step 2: 3-Methyl-2-oxobutanoic acid <=> 2-Dehydropantoate. 5,10-Methylenetetrahydrofolate + 3-Methyl-2-oxobutanoic acid + H2O <=> Tetrahydrofolate + 2-Dehydropantoate (R01226, EC 2.1.2.11). Catalysed by 3-methyl-2-oxobutanoate hydroxymethyltransferase: panB (KZO11_08830).
Step 3: 2-Dehydropantoate <=> (R)-Pantoate. Reaction R02472.
Step 4: New starting compound: L-Aspartate <=> beta-Alanine. L-Aspartate <=> beta-Alanine + CO2 (R00489, EC 4.1.1.11, 4.1.1.15). Catalysed by aspartate 1-decarboxylase: KZO11_34630; glutamate decarboxylase: KZO11_15550.
Step 5: (R)-Pantoate + beta-Alanine <=> Pantothenate. ATP + (R)-Pantoate + beta-Alanine <=> AMP + Diphosphate + Pantothenate (R02473, EC 6.3.2.1). Catalysed by pantoate--beta-alanine ligase: panC (KZO11_15385).

Trehalose biosynthesis, D-glucose-1P => trehalose (module M00565, partly present)
Step 1: D-Glucose 1-phosphate <=> ADP-glucose. Reaction R00948.
Step 2: ADP-glucose <=> Amylose. Reaction R02421.
Step 3: Amylose <=> Starch (R02110, EC 2.4.1.18). Catalysed by 1,4-alpha-glucan branching enzyme: glgB (KZO11_26515).
Step 4: Starch <=> Maltodextrin. Starch + n H2O <=> (n+1) Maltodextrin (R11261, EC 3.2.1.68). Catalysed by isoamylase: glgX (KZO11_26595), glgX (KZO11_30230).
Step 5: Maltodextrin <=> 1-alpha-D-[(1->4)-alpha-D-Glucosyl](n-1)-alpha-D-glucopyranoside (R01824, EC 5.4.99.15). Catalysed by (1->4)-alpha-D-glucan 1-alpha-D-glucosylmutase: treY (KZO11_30225).
Step 6: 1-alpha-D-[(1->4)-alpha-D-Glucosyl](n-1)-alpha-D-glucopyranoside <=> alpha,alpha-Trehalose. 1-alpha-D-[(1->4)-alpha-D-Glucosyl](n-1)-alpha-D-glucopyranoside + H2O <=> alpha,alpha-Trehalose + Maltodextrin (R11256, EC 3.2.1.141). Catalysed by maltooligosyltrehalose trehalohydrolase: treZ (KZO11_30190).

Fatty acid biosynthesis, initiation (module M00082, partly present)
Step 1: Acetyl-CoA <=> Malonyl-CoA. ATP + Acetyl-CoA + HCO3- <=> ADP + Orthophosphate + Malonyl-CoA (R00742, EC 6.4.1.2). Catalysed by acetyl-CoA/propionyl-CoA/long-chain acyl-CoA carboxylase, biotin carboxylase, biotin carboxyl carrier protein: KZO11_23740.
Step 2: Malonyl-CoA <=> Malonyl-[acyl-carrier protein]. Malonyl-CoA + Acyl-carrier protein <=> CoA + Malonyl-[acyl-carrier protein] (R01626, EC 2.3.1.39). Catalysed by [acyl-carrier-protein] S-malonyltransferase: KZO11_09620, KZO11_19605.
Step 3: From the substrate of step 1: Acetyl-CoA <=> Acetyl-[acyl-carrier protein]. Reaction R01624.
Step 4: Acetyl-[acyl-carrier protein] + Malonyl-[acyl-carrier protein] <=> Acetoacetyl-[acp]. Acetyl-[acyl-carrier protein] + Malonyl-[acyl-carrier protein] <=> Acetoacetyl-[acp] + CO2 + Acyl-carrier protein (R04355, EC 2.3.1.179). Catalysed by 3-oxoacyl-[acyl-carrier-protein] synthase II: fabF, KZO11_19575, KZO11_19585, KZO11_31450.
Alternative to steps 3-4: Acetyl-CoA + Malonyl-[acyl-carrier protein] <=> Acetoacetyl-[acp]. Acetyl-CoA + Malonyl-[acyl-carrier protein] <=> Acetoacetyl-[acp] + CoA + CO2 (R10707, EC 2.3.1.180). Catalysed by 3-oxoacyl-[acyl-carrier-protein] synthase III: KZO11_01645, KZO11_09625, KZO11_31435, KZO11_31440, KZO11_31905.

Semi-phosphorylative Entner-Doudoroff pathway, gluconate => glycerate-3P (module M00308, partly present)
Step 1: D-Gluconic acid <=> 2-Dehydro-3-deoxy-D-gluconate. Reaction R01538.
Step 2: 2-Dehydro-3-deoxy-D-gluconate <=> 2-Dehydro-3-deoxy-6-phospho-D-gluconate. ATP + 2-Dehydro-3-deoxy-D-gluconate <=> ADP + 2-Dehydro-3-deoxy-6-phospho-D-gluconate (R01541, EC 2.7.1.45). Catalysed by 2-dehydro-3-deoxygluconokinase: KZO11_24055.
Step 3: 2-Dehydro-3-deoxy-6-phospho-D-gluconate <=> D-Glyceraldehyde 3-phosphate + Pyruvate (R05605, EC 4.1.2.14). Catalysed by 2-dehydro-3-deoxyphosphogluconate aldolase / (4S)-4-hydroxy-2-oxoglutarate aldolase: eda (KZO11_09045).
Step 4: D-Glyceraldehyde 3-phosphate <=> 3-Phospho-D-glyceroyl phosphate. Reaction R01061 (gap, KZO11_33015), as in step 6 of module M00001.
Step 5: 3-Phospho-D-glyceroyl phosphate <=> 3-Phospho-D-glycerate. Reaction R01512 (KZO11_07185), as in step 7 of module M00001.

Molybdenum cofactor biosynthesis, GTP => molybdenum cofactor (module M00880, partly present)
Step 1: GTP <=> (8S)-3',8-Cyclo-7,8-dihydroguanosine 5'-triphosphate. GTP + S-Adenosyl-L-methionine + Reduced acceptor <=> (8S)-3',8-Cyclo-7,8-dihydroguanosine 5'-triphosphate + 5'-Deoxyadenosine + L-Methionine + Acceptor (R09394, EC 4.1.99.22). Catalysed by GTP 3',8-cyclase: moaA (KZO11_06660).
Step 2: (8S)-3',8-Cyclo-7,8-dihydroguanosine 5'-triphosphate <=> Precursor Z. (8S)-3',8-Cyclo-7,8-dihydroguanosine 5'-triphosphate + H2O <=> Precursor Z + Diphosphate (R11372, EC 4.6.1.17). Catalysed by cyclic pyranopterin monophosphate synthase: moaC (KZO11_14385).
Step 3: Precursor Z <=> Molybdopterin. Precursor Z + 2 Thiocarboxy-[sulfur-carrier protein] <=> Molybdopterin + 2 Sulfur-carrier protein (R09395, EC 2.8.1.12). Catalysed by molybdopterin synthase catalytic subunit: KZO11_25315.
Step 4: Molybdopterin <=> Adenylated molybdopterin. Reaction R09726.
Step 5: Adenylated molybdopterin <=> Molybdoenzyme molybdenum cofactor. Adenylated molybdopterin + Molybdate <=> Molybdoenzyme molybdenum cofactor + AMP + H2O (R09735, EC 2.10.1.1). Catalysed by molybdopterin molybdotransferase: KZO11_14390, KZO11_18390.

Ergothioneine biosynthesis, bacteria, histidine => ergothioneine (module M01062, partly present)
Step 1: L-Glutamate + L-Cysteine <=> gamma-L-Glutamyl-L-cysteine. ATP + L-Glutamate + L-Cysteine <=> ADP + Orthophosphate + gamma-L-Glutamyl-L-cysteine (R00894, EC 6.3.2.2). Catalysed by glutamate---cysteine ligase / carboxylate-amine ligase: KZO11_36420.
Step 2: New starting compound: L-Histidine <=> Hercynine. L-Histidine + 3 S-Adenosyl-L-methionine + H+ <=> Hercynine + 3 S-Adenosyl-L-homocysteine (R01169, EC 2.1.1.44). Catalysed by L-histidine Nalpha-methyltransferase: egtD (KZO11_35040).
Step 3: gamma-L-Glutamyl-L-cysteine + Hercynine <=> gamma-L-Glutamyl-S-(hercyn-2-yl)-L-cysteine S-oxide. Hercynine + gamma-L-Glutamyl-L-cysteine + Oxygen <=> gamma-L-Glutamyl-S-(hercyn-2-yl)-L-cysteine S-oxide + H2O (R11013, EC 1.14.99.50). Catalysed by gamma-glutamyl hercynylcysteine S-oxide synthase: egtB (KZO11_35050).
Step 4: gamma-L-Glutamyl-S-(hercyn-2-yl)-L-cysteine S-oxide <=> S-(Hercyn-2-yl)-L-cysteine S-oxide. gamma-L-Glutamyl-S-(hercyn-2-yl)-L-cysteine S-oxide + H2O <=> S-(Hercyn-2-yl)-L-cysteine S-oxide + L-Glutamate (R11021, EC 3.5.1.118). Catalysed by gamma-glutamyl hercynylcysteine S-oxide hydrolase: egtC (KZO11_35045).
Step 5: S-(Hercyn-2-yl)-L-cysteine S-oxide <=> Ergothioneine. Reaction R11023.

Phenylalanine biosynthesis, chorismate => phenylpyruvate => phenylalanine (module M00024, partly present)
Step 1: Chorismate <=> Prephenate (R01715, EC 5.4.99.5). Catalysed by chorismate mutase: KZO11_07530; chorismate mutase: KZO11_23105; chorismate mutase: aroH (KZO11_06310).
